Glycerophospholipid metabolism in Polaromonas sp. (strain JS666 / ATCC BAA-500)
Subsystem of Path2Models BMID000000141774, a genome-scale metabolic model of Polaromonas sp. (strain JS666 / ATCC BAA-500). It holds 23 reactions and 29 genes.
The model assigns no subsystems; reactions are grouped by the KEGG pathway of their KEGG reaction, so a group may be only a fragment of its pathway. Arrows are two-way because the pipeline did not curate directions.

1. CDP-diacylglycerol:L-serine 3-phosphatidyltransferase (MNXR58187_i), EC 2.7.8.8
   H(+) + CMP + 3-sn-phosphatidyl-L-serine <-> a CDP-diacylglycerol + L-serine  (intracellular)
   Genes: Bpro_2320 or MetaCyc_GHI4_3041_MONOMER

2. CTP:phosphatidate cytidyltransferase (MNXR5890_i), EC 2.7.7.41
   H(+) + diphosphate(3-) + a CDP-diacylglycerol <-> H(+) + a 1,2-diacylglycerol-3-phosphate + CTP(3-)  (intracellular)
   Genes: Bpro_1084 or Bpro_2690 or MetaCyc_GHI4_3411_MONOMER

3. acyl-CoA:1-acyl-sn-glycerol-3-phosphate 2-O-acyltransferase (MNXR7806_i), EC 2.3.1.51
   a 1,2-diacylglycerol-3-phosphate + CoA <-> 1-acyl-sn-glycerol 3-phosphate + acyl-CoA  (intracellular)
   Genes: Bpro_1147 or Bpro_4200 or MetaCyc_GHI4_4918_MONOMER

4. acyl-CoA:sn-glycerol-3-phosphate 1-O-acyltransferase (MNXR6027_i), EC 2.3.1.15
   CoA + 1-acyl-sn-glycerol 3-phosphate <-> acyl-CoA + sn-glycerol 3-phosphate(2-)  (intracellular)
   Genes: Bpro_1594 or Bpro_3651 or MetaCyc_GHI4_4371_MONOMER

5. sn-Glycero-3-phosphoethanolamine glycerophosphohydrolase (MNXR2803_i), EC 3.1.4.2, 3.1.4.46
   H2O + sn-glycero-3-phosphoethanolamine zwitterion <-> H(+) + ethanolamine + sn-glycerol 3-phosphate(2-)  (intracellular)
   Genes: Bpro_0853 or Bpro_1464 or Bpro_3128

6. L-1-phosphatidylethanolamine:L-serine phosphatidyltransferase (MNXR57369_i), EC 2.7.8.29
   ethanolamine + 3-sn-phosphatidyl-L-serine <-> sn-glycero-3-phosphoethanolamine zwitterion + L-serine  (intracellular)
   Genes: Bpro_4870

7. Phosphatidylethanolamine 2-acylhydrolase (MNXR56216_i), EC 3.1.1.4
   H2O + sn-glycero-3-phosphoethanolamine zwitterion <-> H(+) + fatty acid anion + 1-acyl-sn-glycero-3-phosphoethanolamine  (intracellular)
   Genes: Bpro_4284

8. Phosphatidylcholine 1-acylhydrolase (MNXR56256_i), EC 3.1.1.32
   H(+) + 2-acylglycerophosphocholine + fatty acid anion <-> H(+) + a 1,2-diacyl-sn-glycero-3-phosphocholine + H2O  (intracellular)
   Genes: Bpro_4284

9. Phosphatidylcholine 2-acylhydrolase (MNXR59236_i), EC 3.1.1.4
   H(+) + fatty acid anion + 1-acylglycerophosphocholine <-> H(+) + a 1,2-diacyl-sn-glycero-3-phosphocholine + H2O  (intracellular)
   Genes: Bpro_4284

10. Phosphatidylserine 1-acylhydrolase (MNXR59587_i), EC 3.1.1.32
   H2O + 3-sn-phosphatidyl-L-serine <-> 2-acyl-sn-glycero-3-phosphoserine + fatty acid anion  (intracellular)
   Genes: Bpro_4284

11. Phosphatidylethanolamine 1-acylhydrolase (MNXR56235_i), EC 3.1.1.32
   H2O + sn-glycero-3-phosphoethanolamine zwitterion <-> H(+) + fatty acid anion + 2-acyl-sn-glycero-3-phosphoethanolamine  (intracellular)
   Genes: Bpro_4284

12. Phsophatidyl-L-serine carboxy-lyase (MNXR56304_i), EC 4.1.1.65
   H(+) + 3-sn-phosphatidyl-L-serine <-> CO(2) + sn-glycero-3-phosphoethanolamine zwitterion  (intracellular)
   Genes: Bpro_4870 or MetaCyc_GHI4_5588_MONOMER

13. sn-Glycerol-3-phosphate:NAD+ 2-oxidoreductase (MNXR2438_i), EC 1.1.1.261, 1.1.1.8, 1.1.1.94
   H(+) + NADH(2-) + glycerone phosphate <-> sn-glycerol 3-phosphate(2-) + NAD(+)  (intracellular)
   Genes: Bpro_0890

14. sn-Glycerol-3-phosphate:NADP+ 2-oxidoreductase (MNXR2439_i), EC 1.1.1.261, 1.1.1.94
   H(+) + NADPH + glycerone phosphate <-> NADP(+) + sn-glycerol 3-phosphate(2-)  (intracellular)
   Genes: Bpro_0890 or MetaCyc_GHI4_1611_MONOMER

15. sn-Glycerol-3-phosphate:(acceptor) 2-oxidoreductase (MNXR55514_i), EC 1.1.5.3, 1.1.99.5
   H(+) + sn-glycerol 3-phosphate(2-) + FAD <-> H(+) + FADH2 + glycerone phosphate  (intracellular)
   Genes: Bpro_0484

16. Phosphatidylglycerophosphate phosphohydrolase (MNXR56093_i), EC 3.1.3.27
   H2O + 3-(3-sn-phosphatidyl)-sn-glycerol 1-phosphate <-> sn-glycerol 3-phosphate(2-) + phosphate  (intracellular)
   Genes: Bpro_4475 or MetaCyc_GHI4_5193_MONOMER

17. sn-Glycero-3-phosphocholine glycerophosphohydrolase (MNXR2802_i), EC 3.1.4.2, 3.1.4.46
   H2O + L-alpha-glycerophosphocholine <-> H(+) + sn-glycerol 3-phosphate(2-) + choline  (intracellular)
   Genes: Bpro_0853 or Bpro_1464 or Bpro_3128

18. CDP-diacylglycerol:sn-glycerol-3-phosphate 3-phosphatidyltransferase (MNXR1099_i), EC 2.7.8.5
   H(+) + CMP + 3-(3-sn-phosphatidyl)-sn-glycerol 1-phosphate <-> a CDP-diacylglycerol + sn-glycerol 3-phosphate(2-)  (intracellular)
   Genes: Bpro_3070 or MetaCyc_GHI4_3791_MONOMER

19. CDP-diacylglycerol:phosphatidylglycerol 3-phosphatidyltransferase (MNXR59314_i), EC 2.7.8.-, 2.7.8.5
   H(+) + CMP + a cardiolipin <-> a CDP-diacylglycerol + sn-glycerol 3-phosphate(2-)  (intracellular)
   Genes: Bpro_0025 or Bpro_0868

20. R07390 (MNXR56282_i), EC 2.7.8.-
   alditol + a cardiolipin <-> 2 sn-glycerol 3-phosphate(2-)  (intracellular)
   Genes: Bpro_0025 or Bpro_0868 or MetaCyc_GHI4_746_MONOMER

21. ATP:1,2-diacylglycerol 3-phosphotransferase (MNXR1417_i), EC 2.7.1.107
   H(+) + a 1,2-diacylglycerol-3-phosphate + ADP <-> ATP + 1,2-diacyl-sn-glycerol  (intracellular)
   Genes: Bpro_2312 or MetaCyc_GHI4_3033_MONOMER

22. 1,2-diacyl-sn-glycerol 3-phosphate phosphohydrolase (MNXR4097_i), EC 3.1.3.4, 3.1.3.81
   1,2-diacyl-sn-glycerol + phosphate <-> a 1,2-diacylglycerol-3-phosphate + H2O  (intracellular)
   Genes: Bpro_2312

23. CTP:1,2-diacyl-sn-glycerol 3-phosphotransferase (MNXR61271_i), EC 2.7.1.174
   H(+) + a 1,2-diacylglycerol-3-phosphate + CDP <-> 1,2-diacyl-sn-glycerol + CTP(3-)  (intracellular)
   Genes: Bpro_2312

Genes: Bpro_2320, MetaCyc_GHI4_3041_MONOMER, Bpro_1147, Bpro_4200, MetaCyc_GHI4_4918_MONOMER, Bpro_1594, Bpro_3651, MetaCyc_GHI4_4371_MONOMER, Bpro_2312, MetaCyc_GHI4_3033_MONOMER, Bpro_4284, Bpro_0853, Bpro_1464, Bpro_3128, Bpro_0890, MetaCyc_GHI4_1611_MONOMER, Bpro_0484, Bpro_4475, MetaCyc_GHI4_5193_MONOMER, Bpro_1084, Bpro_2690, MetaCyc_GHI4_3411_MONOMER, Bpro_4870, MetaCyc_GHI4_5588_MONOMER, Bpro_3070, MetaCyc_GHI4_3791_MONOMER, Bpro_0025, Bpro_0868, MetaCyc_GHI4_746_MONOMER